A KEGG organism pathway
Organism: Thermaerobacter sp. PB12/4term (Prokaryotes > Bacteria > Clostridia > Thermaerobacter)
Derived from the reference map by orthology, which does not show that the pathway is active here.

[Reaction sequence 1]
Step 1: Pyruvate + Thiamin diphosphate => 2-(alpha-Hydroxyethyl)thiamine diphosphate. Pyruvate + Thiamin diphosphate <=> 2-(alpha-Hydroxyethyl)thiamine diphosphate + CO2 (R00014, EC 1.2.4.1). Catalysed by pyruvate dehydrogenase E1 component subunit alpha: pdhA (DYI95_008290); pyruvate dehydrogenase E1 component subunit beta: DYI95_008285.
Step 2: 2-(alpha-Hydroxyethyl)thiamine diphosphate + Enzyme N6-(lipoyl)lysine <=> [Dihydrolipoyllysine-residue acetyltransferase] S-acetyldihydrolipoyllysine + Thiamin diphosphate (R03270, EC 1.2.4.1). Catalysed by pyruvate dehydrogenase E1 component subunit alpha: pdhA; pyruvate dehydrogenase E1 component subunit beta: DYI95_008285.
Step 3: [Dihydrolipoyllysine-residue acetyltransferase] S-acetyldihydrolipoyllysine <=> Acetyl-CoA + Enzyme N6-(dihydrolipoyl)lysine. Acetyl-CoA + Enzyme N6-(dihydrolipoyl)lysine <=> CoA + [Dihydrolipoyllysine-residue acetyltransferase] S-acetyldihydrolipoyllysine (R02569, EC 2.3.1.12). Catalysed by pyruvate dehydrogenase E2 component (dihydrolipoyllysine-residue acetyltransferase): DYI95_008280.
- Alternative to steps 1-3: Pyruvate => Acetyl-CoA. Pyruvate + CoA + NAD+ <=> Acetyl-CoA + CO2 + NADH + H+ (R00209, EC 1.2.1.104). Catalysed by pyruvate dehydrogenase E1 component subunit alpha: pdhA; pyruvate dehydrogenase E1 component subunit beta: DYI95_008285; dihydrolipoyl dehydrogenase: DYI95_008275; pyruvate dehydrogenase E2 component (dihydrolipoyllysine-residue acetyltransferase): DYI95_008280. Alternatively: 2 Reduced ferredoxin + Acetyl-CoA + CO2 + 2 H+ <=> 2 Oxidized ferredoxin + Pyruvate + CoA (R01196, EC 1.2.7.11). Catalysed by 2-oxoglutarate/2-oxoacid ferredoxin oxidoreductase subunit alpha: DYI95_006805, DYI95_007180, DYI95_007450; 2-oxoglutarate/2-oxoacid ferredoxin oxidoreductase subunit beta: DYI95_006810, DYI95_007175, DYI95_007455.
Step 4: Enzyme N6-(dihydrolipoyl)lysine <=> Enzyme N6-(lipoyl)lysine. Enzyme N6-(dihydrolipoyl)lysine + NAD+ <=> Enzyme N6-(lipoyl)lysine + NADH + H+ (R07618, EC 1.8.1.4). Catalysed by dihydrolipoyl dehydrogenase: DYI95_008275.

[Further reactions]
- Pyruvate <=> Phosphoenolpyruvate. ATP + Pyruvate + Orthophosphate <=> AMP + Phosphoenolpyruvate + Diphosphate (R00206, EC 2.7.9.1). Catalysed by pyruvate, orthophosphate dikinase: DYI95_010760.
- Oxaloacetate <=> (S)-Malate. (S)-Malate + NAD+ <=> Oxaloacetate + NADH + H+ (R00342, EC 1.1.1.37). Catalysed by malate dehydrogenase: mdh (DYI95_006310).
- Phosphoenolpyruvate => Pyruvate. ATP + Pyruvate <=> ADP + Phosphoenolpyruvate (R00200, EC 2.7.1.40). Catalysed by pyruvate kinase: pyk (DYI95_001655).
- Pyruvate => Acetyl phosphate. Pyruvate + Orthophosphate + Oxygen <=> Acetyl phosphate + Hydrogen peroxide + CO2 (R00207, EC 1.2.3.3). Catalysed by pyruvate oxidase: DYI95_008745.
- Acetyl phosphate => Acetate. Acetyl phosphate + H2O <=> Acetate + Orthophosphate (R00317, EC 3.6.1.7). Catalysed by acylphosphatase: DYI95_004010.
- Acetate <=> Acetyl-CoA. ATP + Acetate + CoA <=> ADP + Acetyl-CoA + Orthophosphate (R00229, EC 6.2.1.13). Catalysed by acetate---CoA ligase (ADP-forming): DYI95_004495.
- Acetate <=> Acetyl adenylate. ATP + Acetate <=> Diphosphate + Acetyl adenylate (R00316, EC 6.2.1.1). Catalysed by acetyl-CoA synthetase: acs (DYI95_008780), acs (DYI95_001940), DYI95_007440.
- Acetyl adenylate <=> Acetyl-CoA. Acetyl adenylate + CoA <=> AMP + Acetyl-CoA (R00236, EC 6.2.1.1). Catalysed by acetyl-CoA synthetase: acs, DYI95_007440.
- Acetyl-CoA => Acetoacetyl-CoA. 2 Acetyl-CoA <=> CoA + Acetoacetyl-CoA (R00238, EC 2.3.1.9). Catalysed by acetyl-CoA C-acetyltransferase: DYI95_009140, DYI95_001205.
- Acetyl-CoA => (S)-Malate. (S)-Malate + CoA <=> Acetyl-CoA + H2O + Glyoxylate (R00472, EC 2.3.3.9). Catalysed by malate synthase: DYI95_006955.
- (S)-Malate <=> Pyruvate. (S)-Malate + NAD+ <=> Pyruvate + CO2 + NADH + H+ (R00214, EC 1.1.1.38). Catalysed by malate dehydrogenase (oxaloacetate-decarboxylating): DYI95_006305.
- Acetyl-CoA => Malonyl-CoA. ATP + Acetyl-CoA + HCO3- <=> ADP + Orthophosphate + Malonyl-CoA (R00742, EC 6.4.1.2). Catalysed by acetyl-CoA carboxylase, biotin carboxylase subunit: accC (DYI95_011310); acetyl-CoA carboxylase biotin carboxyl carrier protein: DYI95_006920.
- Acetyl-CoA => alpha-Isopropylmalate. alpha-Isopropylmalate + CoA <=> Acetyl-CoA + 3-Methyl-2-oxobutanoic acid + H2O (R01213, EC 2.3.3.13). Catalysed by 2-isopropylmalate synthase: DYI95_008875, DYI95_007165.
- (R)-Lactate => Pyruvate. (R)-Lactate + 2 Ferricytochrome c <=> Pyruvate + 2 Ferrocytochrome c + 2 H+ (R00197, EC 1.1.2.4). Catalysed by D-lactate dehydrogenase (cytochrome): DYI95_008825, DYI95_010420, DYI95_006965.
- Oxaloacetate <=> Phosphoenolpyruvate. ATP + Oxaloacetate <=> ADP + Phosphoenolpyruvate + CO2 (R00341, EC 4.1.1.49). Catalysed by phosphoenolpyruvate carboxykinase (ATP): pckA (DYI95_009405).
- Phosphoenolpyruvate => Pyruvate. Nucleoside triphosphate + Pyruvate <=> NDP + Phosphoenolpyruvate (R02320, EC 2.7.1.40). Catalysed by pyruvate kinase: pyk.
- (S)-Malate <=> Fumarate. (S)-Malate <=> Fumarate + H2O (R01082, EC 4.2.1.2). Catalysed by fumarate hydratase, class II: DYI95_008195.
- (S)-Lactate => Acetate. (S)-Lactate + Oxygen <=> Acetate + CO2 + H2O (R00319, EC 1.13.12.4). Catalysed by lactate 2-monooxygenase: DYI95_006990.
- Ethanol <=> Acetaldehyde. Ethanol + NAD+ <=> Acetaldehyde + NADH + H+ (R00754, EC 1.1.1.1). Catalysed by alcohol dehydrogenase, propanol-preferring: DYI95_010595.
- (R)-S-Lactoylglutathione => (R)-Lactate. (R)-S-Lactoylglutathione + H2O <=> Glutathione + (R)-Lactate (R01736, EC 3.1.2.6). Catalysed by hydroxyacylglutathione hydrolase: DYI95_008235.

This pathway is Pyruvate metabolism - Thermaerobacter sp. PB12/4term.
KEGG pathway thep00620
Class: Metabolism > Carbohydrate metabolism

[Modules complete in this genome]
- Pyruvate oxidation, pyruvate => acetyl-CoA (M00307)
